Histidine metabolism in Staphylococcus aureus subsp aureus 122051
Subsystem of AGORA2 Staphylococcus aureus subsp aureus 122051, a genome-scale metabolic model of Staphylococcus aureus subsp aureus 122051, version 2.01. It holds 17 reactions and 16 genes.

reaction | equation | compartment | EC | gene rule | PMID
ATP phosphoribosyltransferase | ATP + 5-Phospho-alpha-D-ribose 1-diphosphate → Diphosphate + 1-(5-Phosphoribosyl)-ATP | cytosol | 2.4.2.17 | 1137131.3.1238_2.peg | -
phosphoribosyl-ATP pyrophosphatase | H2O + 1-(5-Phosphoribosyl)-ATP → H+ + Diphosphate + 1-(5-Phosphoribosyl)-AMP | cytosol | 3.6.1.31 | 1137131.3.1246_5_4.peg | -
phosphoribosyl-AMP cyclohydrolase | H2O + 1-(5-Phosphoribosyl)-AMP → 1-(5-Phosphoribosyl)-5-[(5-phosphoribosylamino)methylideneamino]imidazole-4-carboxamide | cytosol | 3.5.4.19 | 1137131.3.1246_5_4.peg | -
1-(5-phosphoribosyl)-5-[(5-phosphoribosylamino)methylideneamino)imidazole-4-carboxamide isomerase | 1-(5-Phosphoribosyl)-5-[(5-phosphoribosylamino)methylideneamino]imidazole-4-carboxamide ⇌ 5-[(5-phospho-1-deoxyribulos-1-ylamino)methylideneamino]-1-(5-phosphoribosyl)imidazole-4-carboxamide | cytosol | 5.3.1.16 | 1137131.3.1244_6.peg | -
Imidazole-glycerol-3-phosphate synthase | L-glutamine + 5-[(5-phospho-1-deoxyribulos-1-ylamino)methylideneamino]-1-(5-phosphoribosyl)imidazole-4-carboxamide → 5-Amino-1-(5-Phospho-D-ribosyl)imidazole-4-carboxamide + D-erythro-1-(Imidazol-4-yl)glycerol 3-phosphate + L-glutamate + H+ | cytosol | 2.4.2.- | 1137131.3.1243_7.peg | -
imidazoleglycerol-phosphate dehydratase | D-erythro-1-(Imidazol-4-yl)glycerol 3-phosphate → H2O + 3-(Imidazol-4-yl)-2-oxopropyl phosphate | cytosol | 4.2.1.19 | 1137131.3.1242_8.peg | -
Histidinol-phosphate aminotransferase (EC 2.6.1.9) | 2-Oxoglutarate + L-Histidinol phosphate ⇌ L-glutamate + 3-(Imidazol-4-yl)-2-oxopropyl phosphate | cytosol | 2.6.1.9 | S122051_RS08155 and S122051_RS10445 | -
histidinol-phosphatase | H2O + L-Histidinol phosphate → L-Histidinol + phosphate | cytosol | 3.1.3.15 | - | -
histidinol dehydrogenase | H2O + L-Histidinol + 2 NAD+ → 3 H+ + L-histidine + 2 NADH | cytosol | 1.1.1.23 | 1137131.3.1240_15.peg | -
Histidase | L-histidine → Ammonium + Urocanate | cytosol | 4.3.1.3 | S122051_RS13700 | -
Urocanase | H2O + Urocanate → 4-Imidazolone-5-propanoate | cytosol | 4.2.1.49 | S122051_RS06560 | -
Imidazolonepropionase | 4-Imidazolone-5-propanoate + H2O → N-Formimidoyl-L-glutamate + H+ | cytosol | 3.5.2.7 | S122051_RS06555 | -
formimidoylglutamase | N-Formimidoyl-L-glutamate + H2O + H+ → Formamide + L-glutamate | cytosol | 3.5.3.8 | S122051_RS14910 | -
L-histidinol:NAD+ oxidoreductase | L-Histidinol + NAD+ ⇌ H+ + L-Histidinal + NADH | cytosol | - | S122051_RS10440 | -
L-histidinal:NAD+ oxidoreductase | H2O + L-Histidinal + NAD+ → 2 H+ + L-histidine + NADH | cytosol | - | S122051_RS10440 | -
Imidazole Acetaldeyde Dehydrogenase | H2O + imidazole-4-acetaldehyde + NAD+ → 2 H+ + imidazol-4-ylacetate + NADH | cytosol | 1.2.1.3 | S122051_RS05925 or S122051_RS09510 | -
iad[c] amidohydrolase | H2O + Indole-3-acetamide → indole-3-acetate + Ammonium | cytosol | 3.5.1.4 | S122051_RS09275 | -